Glutamate metabolism in Bacillus amyloliquefaciens LL3
Subsystem of AGORA2 Bacillus amyloliquefaciens LL3, a genome-scale metabolic model of Bacillus amyloliquefaciens LL3, version 2.01. It holds 9 reactions and 13 genes.

1. 1-pyrroline-5-carboxylate dehydrogenase, EC 1.5.1.12
   1-Pyrroline-5-carboxylate + 2 Water + Nicotinamide adenine dinucleotide -> L-glutamate + proton + Nicotinamide adenine dinucleotide - reduced  (cytosol)
   Genes: LL3_RS01560 or LL3_RS18715

2. Glutamine Synthetase, EC 6.3.1.2
   ATP + L-glutamate + Ammonium -> ADP + L-glutamine + proton + hydrogenphosphate  (cytosol)
   Genes: LL3_RS09090

3. glutaminase, EC 1.4.1.13, 1.4.7.1, 3.5.1.2, 3.5.1.38, 4.3.3.6, 6.3.4.2, 6.3.5.2, 6.3.5.4, 6.3.5.5
   L-glutamine + Water -> L-glutamate + Ammonium  (cytosol)
   Genes: LL3_RS07785 or LL3_RS20305

4. glutamate dehydrogenase (NAD), EC 1.4.1.4
   L-glutamate + Water + Nicotinamide adenine dinucleotide -> 2-Oxoglutarate + proton + Nicotinamide adenine dinucleotide - reduced + Ammonium  (cytosol)
   Genes: LL3_RS18720 or LL3_RS11835

5. 4-aminobutyrate transaminase, EC 2.6.1.19
   4-Aminobutanoate + 2-Oxoglutarate -> L-glutamate + Succinic semialdehyde  (cytosol)
   Genes: LL3_RS01885 or LL3_RS13605

6. L-Glutamate:NADP+ oxidoreductase (transaminating), EC 1.4.1.13
   2 L-glutamate + Nicotinamide adenine dinucleotide phosphate <-> 2-Oxoglutarate + L-glutamine + proton + Nicotinamide adenine dinucleotide phosphate - reduced  (cytosol)
   Genes: LL3_RS09685 and LL3_RS09680

7. D-alanine transaminase, EC 2.6.1.21
   2-Oxoglutarate + D-alanine <-> D-Glutamate + Pyruvate  (cytosol)
   Genes: LL3_RS05110

8. glutamate racemase, EC 5.1.1.3
   D-Glutamate <-> L-glutamate  (cytosol)
   Genes: LL3_RS13890

9. 1-pyrroline-5-carboxylate dehydrogenase, EC 1.5.1.12
   L-Glutamate 5-semialdehyde + Water + Nicotinamide adenine dinucleotide -> L-glutamate + 2 proton + Nicotinamide adenine dinucleotide - reduced  (cytosol)
   Genes: LL3_RS01560 or LL3_RS18715

Genes: LL3_RS01885, LL3_RS13605, LL3_RS05110, LL3_RS09090, LL3_RS18720, LL3_RS11835, LL3_RS07785, LL3_RS20305, LL3_RS09685, LL3_RS09680, LL3_RS13890, LL3_RS01560, LL3_RS18715